One subsystem of AGORA2 Salmonella enterica subsp enterica serovar Newport str CVM N18486, a genome-scale metabolic model of Salmonella enterica subsp enterica serovar Newport str CVM N18486, version 2.01: 16 reactions and 20 genes.

1. ATP:2-deoxy-5-hydroxymethylcytidine-5-diphosphate phosphotransferase
   2-Deoxy-5-hydroxymethylcytidine-5-diphosphate + ATP ⇌ 2-Deoxy-5-hydroxymethylcytidine-5-triphosphate + ADP  (cytosol)
   Genes: WP_000963846.1

2. Cytosine Deaminase, EC 3.5.4.1
   cytosine + H2O + H+ → Ammonium + uracil  (cytosol)
   Genes: SEEN486_RS02950 or WP_001180680.1

3. Pyrimidine-Nucleoside Phosphorylase (Uracil), EC 2.4.2.2, 2.4.2.3
   phosphate + Uridine ⇌ alpha-D-Ribose 1-phosphate + uracil  (cytosol)
   Genes: SEEN486_RS06035 or WP_000045169.1

4. dCTP aminohydrolase (dUMP-forming)
   dCTP + 2 H2O → dUMP + Ammonium + Diphosphate  (cytosol)
   Genes: WP_000553538.1 or SEEN486_RS20365

5. 5-Nucleotidase (dUMP), EC 3.1.3.5, 3.1.3.89
   dUMP + H2O → Deoxyuridine + phosphate  (cytosol)
   Genes: (SEEN486_RS11920 or SEEN486_RS09535 or SEEN486_RS06920) or SEEN486_RS00850

6. Dihydropyrimidinase (5, 6-Dihydrouracil), EC 3.5.2.2
   5,6-dihydrouracil + H2O → N-carbamoyl-beta-alaninate + H+  (cytosol)
   Genes: SEEN486_RS21795

7. Dihydropyrimidinase (Dihydrothymine), EC 3.5.2.2
   5,6-dihydrothymine + H2O → 3-Ureidoisobutyrate + H+  (cytosol)
   Genes: SEEN486_RS21795

8. DUTP Diphosphatase, EC 3.6.1.-, 3.6.1.23, 3.6.1.9
   dUTP + H2O → dUMP + H+ + Diphosphate  (cytosol)
   Genes: (WP_000976078.1 or SEEN486_RS04895) or (WP_001281933.1 or SEEN486_RS02335 or WP_001531378.1)

9. 5-Methylcytosine aminohydrolase, EC 3.5.4.1
   5-Methylcytosine + H2O + H+ → Ammonium + Thymine  (cytosol)
   Genes: SEEN486_RS02950 or WP_001180680.1

10. Thymidine Phosphorylase, EC 2.4.2.2, 2.4.2.4
   phosphate + Thymidine ⇌ 2-Deoxy-D-ribose 1-phosphate + Thymine  (cytosol)
   Genes: SEEN486_RS09205 or WP_000477838.1

11. 5-Nucleotidase (UMP), EC 3.1.3.5
   H2O + UMP → phosphate + Uridine  (cytosol)
   Genes: SEEN486_RS06920 or SEEN486_RS09535 or SEEN486_RS11920

12. 5-Nucleotidase (dCMP), EC 3.1.3.5, 3.1.3.89
   dCMP + H2O → Deoxycytidine + phosphate  (cytosol)
   Genes: SEEN486_RS11920 or SEEN486_RS06920 or SEEN486_RS09535

13. Deoxycytidine Deaminase, EC 3.5.4.5
   Deoxycytidine + H2O + H+ → Deoxyuridine + Ammonium  (cytosol)
   Genes: (WP_000553538.1 or SEEN486_RS20365) or SEEN486_RS12155

14. 5-Nucleotidase (CMP), EC 3.1.3.5, 3.1.3.91
   CMP + H2O → Cytidine + phosphate  (cytosol)
   Genes: SEEN486_RS11920 or SEEN486_RS06920 or SEEN486_RS09535

15. Cytidine Deaminase, EC 3.5.4.5
   Cytidine + H2O + H+ → Ammonium + Uridine  (cytosol)
   Genes: (WP_000553538.1 or SEEN486_RS20365) or SEEN486_RS12155

16. 5-Nucleotidase (dTMP), EC 3.1.3.35, 3.1.3.5, 3.1.3.89
   dTMP + H2O → phosphate + Thymidine  (cytosol)
   Genes: SEEN486_RS09535 or SEEN486_RS06920 or SEEN486_RS11920

Subsystem: Pyrimidine catabolism